Organism: Bos taurus
Category: Metabolite Pathway / Metabolic
Propagated by homology from SMP0032535

Description:
A triglyceride (TG, triacylglycerol, TAG, or triacylglyceride) is an ester derived from glycerol and three fatty acids. Triglycerides are the main constituents of body fat in humans and other animals, as well as vegetable fat. They are also present in the blood to enable the bidirectional transference of adipose fat and blood glucose from the liver, and are a major component of human skin oils (Wikipedia). De novo biosynthesis of triglycerides is also known as the phosphatidic acid pathway, and it is mainly associated with the liver and adipose tissue. All membrane-localized enzymes are coloured dark green in the image. First, dihydroxyacetone phosphate (or glycerone phosphate) from glycolysis is used by the cytosolic enzyme glycerol-3-phosphate dehydrogenase [NAD(+)] to synthesize sn-glycerol 3-phosphate. Second, the mitochondrial outer membrane enzyme glycerol-3-phosphate acyltransferase esterifies an acyl-group to the sn-1 position of sn-glycerol 3-phosphate to form 1-acyl-sn-glycerol 3-phosphate (lysophosphatidic acid or LPA). The next three steps are localized to the endoplasmic reticulum membrane. The enzyme 1-acyl-sn-glycerol-3-phosphate acyltransferase converts LPA into phosphatidic acid (1,2-diacyl-sn-glycerol 3-phosphate) by esterifying an acyl-group to the sn-2 position of the glycerol backbone. Next, magnesium-dependent phosphatidate phosphatase catalyzes the conversion of phosphatidic acid into diacylglycerol. Last, the enzyme diacylglycerol O-acyltransferase synthesizes triacylglycerol from diacylglycerol and a fatty acyl-CoA.

Proteins:
Glycerol-3-phosphate dehydrogenase [NAD(+)], cytoplasmic (GPD1, Q5EA88); Dihydroxyacetone phosphate acyltransferase (GNPAT, A4IF87); Lipin 1 (LPIN1, E1BPE8); Diacylglycerol O-acyltransferase 1 (DGAT1, Q8MK44); 1-acyl-sn-glycerol-3-phosphate acyltransferase alpha (AGPAT1, Q95JH2)

Metabolites:
Coenzyme A; DG(14:1(9Z)/18:1(11Z)/0:0); Dihydroxyacetone phosphate; Eicosadienoyl-CoA; Glycerol 3-phosphate; Hydrogen Ion; LPA(14:1(9Z)/0:0); Myristoleoyl-CoA; NAD; NADH; PA(14:1(9Z)/18:1(11Z)); Phosphate; TG(14:1(9Z)/18:1(11Z)/20:2(11Z,14Z)); Water; cis-Vaccenoyl-CoA

Reactions:
1. NADH + Dihydroxyacetone phosphate + Hydrogen Ion => NAD + Glycerol 3-phosphate; catalyst: Glycerol-3-phosphate dehydrogenase [NAD(+)], cytoplasmic (GPD1)
2. Myristoleoyl-CoA + Glycerol 3-phosphate => Coenzyme A + LPA(14:1(9Z)/0:0); catalyst: Dihydroxyacetone phosphate acyltransferase (GNPAT)
3. Transport: LPA(14:1(9Z)/0:0) [Mitochondrial Outer Membrane] => LPA(14:1(9Z)/0:0) [Endoplasmic Reticulum Membrane]
4. LPA(14:1(9Z)/0:0) + cis-Vaccenoyl-CoA => Coenzyme A + PA(14:1(9Z)/18:1(11Z)); catalyst: 1-acyl-sn-glycerol-3-phosphate acyltransferase alpha (AGPAT1)
5. Water + PA(14:1(9Z)/18:1(11Z)) => DG(14:1(9Z)/18:1(11Z)/0:0) + Phosphate; catalyst: Lipin 1 (LPIN1)
6. DG(14:1(9Z)/18:1(11Z)/0:0) + Eicosadienoyl-CoA => Coenzyme A + TG(14:1(9Z)/18:1(11Z)/20:2(11Z,14Z)); catalyst: Diacylglycerol O-acyltransferase 1 (DGAT1)

Linked pathways:
Glycolysis via Dihydroxyacetone phosphate

References:
PMID 8944226, PMID 16305752, PMID 11860120, PMID 19393038, PMID 11827942, PMID 12077321

Pathway: De Novo Triacylglycerol Biosynthesis TG(14:1(9Z)/18:1(11Z)/20:2(11Z,14Z)) (SMP0073225, PW074241)